Path2Models BMID000000140408: Methane metabolism
Organism: Salmonella enterica subsp. enterica serovar Paratyphi B
25 reactions and 41 genes.
The model assigns no subsystems; reactions are grouped by the KEGG pathway of their KEGG reaction, so a group may be only a fragment of its pathway. Arrows are two-way because the pipeline did not curate directions.

1. 2-phospho-D-glycerate hydro-lyase (phosphoenolpyruvate-forming) (R00658), EC 4.2.1.11
   (2R)-3-hydroxy-2-(phosphonatooxy)propanoate ⇌ phosphoenolpyruvic acid + H2O  (intracellular)
   Genes: spq:SPAB_03665
   Evidence: PMID 9847135

2. phosphate:oxaloacetate carboxy-lyase (adding phosphatephosphoenolpyruvate-forming) (R00345), EC 4.1.1.31
   H2O + phosphoenolpyruvic acid + dioxidocarbon ⇌ phosphate + 2-oxobutanedioic acid + protium(1+)  (intracellular)
   Genes: spq:SPAB_05104
   Evidence: PMID 9847135

3. (S)-malate:NAD+ oxidoreductase (R00342), EC 1.1.1.299
   (2S)-2-hydroxybutanedioate + adenosine 5'-{3-[1-(3-carbamoylpyridinio)-1,4-anhydro-D-ribitol-5-yl] diphosphate} ⇌ 2-oxobutanedioic acid + adenosine 5'-{3-[1-(3-carbamoyl-1,4-dihydropyridin-1-yl)-1,4-anhydro-D-ribitol-5-yl] diphosphate} + H(+)  (intracellular)
   Genes: spq:SPAB_04185
   Evidence: PMID 9847135

4. 3-Phospho-D-glycerate:NAD+ 2-oxidoreductase (R01513), EC 1.1.1.95
   (2R)-2-hydroxy-3-(phosphonatooxy)propanoate + adenosine 5'-{3-[1-(3-carbamoylpyridinio)-1,4-anhydro-D-ribitol-5-yl] diphosphate} ⇌ 2-oxo-3-(phosphonooxy)propanoic acid + adenosine 5'-{3-[1-(3-carbamoyl-1,4-dihydropyridin-1-yl)-1,4-anhydro-D-ribitol-5-yl] diphosphate} + H(+)  (intracellular)
   Genes: spq:SPAB_03816
   Evidence: PMID 9847135

5. D-Glycerate:NAD+ 2-oxidoreductase (R01388), EC 1.1.1.81
   (2R)-2,3-dihydroxypropanoate + adenosine 5'-{3-[1-(3-carbamoylpyridinio)-1,4-anhydro-D-ribitol-5-yl] diphosphate} ⇌ 3-hydroxy-2-oxopropanoate + adenosine 5'-{3-[1-(3-carbamoyl-1,4-dihydropyridin-1-yl)-1,4-anhydro-D-ribitol-5-yl] diphosphate} + H(+)  (intracellular)
   Genes: spq:SPAB_02402
   Evidence: PMID 9847135

6. Formate:NAD+ oxidoreductase (R00519), EC 1.2.1.2
   formate + adenosine 5'-{3-[1-(3-carbamoylpyridinio)-1,4-anhydro-D-ribitol-5-yl] diphosphate} ⇌ dioxidocarbon + adenosine 5'-{3-[1-(3-carbamoyl-1,4-dihydropyridin-1-yl)-1,4-anhydro-D-ribitol-5-yl] diphosphate}  (intracellular)
   Genes: spq:SPAB_01729 or spq:SPAB_01730 or spq:SPAB_04997 or spq:SPAB_04998
   Evidence: PMID 9847135

7. S-(hydroxymethyl)glutathione dehydrogenase (R06983), EC 1.1.1.284
   S-(hydroxymethyl)glutathione + adenosine 5'-{3-[1-(3-carbamoylpyridinio)-1,4-anhydro-D-ribitol-5-yl] diphosphate} ⇌ (2S)-2-azaniumyl-5-{[(2R)-1-[(carboxylatomethyl)amino]-3-(formylsulfanyl)-1-oxopropan-2-yl]amino}-5-oxopentanoate + adenosine 5'-{3-[1-(3-carbamoyl-1,4-dihydropyridin-1-yl)-1,4-anhydro-D-ribitol-5-yl] diphosphate} + H(+)  (intracellular)
   Genes: spq:SPAB_01652
   Evidence: PMID 9847135

8. methanol:NAD+ oxidoreductase (R00605), EC 1.1.1.244
   methanol + adenosine 5'-{3-[1-(3-carbamoylpyridinio)-1,4-anhydro-D-ribitol-5-yl] diphosphate} ⇌ formaldehyde + adenosine 5'-{3-[1-(3-carbamoyl-1,4-dihydropyridin-1-yl)-1,4-anhydro-D-ribitol-5-yl] diphosphate} + H(+)  (intracellular)
   Genes: spq:SPAB_02022 or spq:SPAB_05088
   Evidence: PMID 9847135

9. Methanol:oxygen oxidereductase (R00608), EC 1.1.3.13
   methanol + O2 ⇌ formaldehyde + dihydrogen peroxide  (intracellular)
   Genes: spq:SPAB_02022 or spq:SPAB_05088
   Evidence: PMID 9847135

10. methanol:ferricytochrome-c oxidoreductase (R01146), EC 1.1.2.7
   methanol + 2 ferricytochrome c ⇌ formaldehyde + 2 ferrocytochrome c + 2 H(+)  (intracellular)
   Genes: spq:SPAB_02022 or spq:SPAB_05088
   Evidence: PMID 9847135

11. S-Formylglutathione hydrolase (R00527), EC 3.1.2.12
   (2S)-2-azaniumyl-5-{[(2R)-1-[(carboxylatomethyl)amino]-3-(formylsulfanyl)-1-oxopropan-2-yl]amino}-5-oxopentanoate + H2O ⇌ formate + glutathione + protium(1+)  (intracellular)
   Genes: spq:SPAB_00818
   Evidence: PMID 9847135

12. formate:NADP+ oxidoreductase (R00134), EC 1.2.1.43
   formate + 2'-O-phosphonatoadenosine 5'-{3-[1-(3-carbamoylpyridinio)-1,4-anhydro-D-ribitol-5-yl] diphosphate} ⇌ dioxidocarbon + 2'-O-phosphonatoadenosine 5'-{3-[1-(3-carbamoyl-1,4-dihydropyridin-1-yl)-1,4-anhydro-D-ribitol-5-yl] diphosphate}  (intracellular)
   Genes: spq:SPAB_01729 or spq:SPAB_01730 or spq:SPAB_04997 or spq:SPAB_04998
   Evidence: PMID 9847135

13. pyruvate:ferredoxin 2-oxidoreductase (CoA-acetylating) (R01196), EC 1.2.7.1
   2 reduced ferredoxin + 3'-phosphonatoadenosine 5'-(3-{(3R)-4-[(3-{[2-(acetylsulfanyl)ethyl]amino}-3-oxopropyl)amino]-3-hydroxy-2,2-dimethyl-4-oxobutyl} diphosphate) + dioxidocarbon + 2 H(+) ⇌ 2 oxidized ferredoxin + pyruvate + 3'-phosphonatoadenosine 5'-{3-[(3R)-3-hydroxy-2,2-dimethyl-4-oxo-4-({3-oxo-3-[(2-sulfanylethyl)amino]propyl}amino)butyl] diphosphate}  (intracellular)
   Genes: spq:SPAB_00189 or spq:SPAB_00190 or spq:SPAB_00192 or spq:SPAB_02545 or spq:SPAB_02655 or spq:SPAB_04044 or spq:SPAB_05097 or spq:SPAB_01620
   Evidence: PMID 9847135

14. Acetate:CoA ligase (AMP-forming) (R00235), EC 6.2.1.1
   ATP(3-) + acetate + 3'-phosphonatoadenosine 5'-{3-[(3R)-3-hydroxy-2,2-dimethyl-4-oxo-4-({3-oxo-3-[(2-sulfanylethyl)amino]propyl}amino)butyl] diphosphate} ⇌ 5'-O-phosphonatoadenosine + diphosphate + 3'-phosphonatoadenosine 5'-(3-{(3R)-4-[(3-{[2-(acetylsulfanyl)ethyl]amino}-3-oxopropyl)amino]-3-hydroxy-2,2-dimethyl-4-oxobutyl} diphosphate) + protium(1+)  (intracellular)
   Genes: spq:SPAB_05270
   Evidence: PMID 9847135

15. ATP:pyruvate,water phosphotransferase (R00199), EC 2.7.9.2
   ATP(3-) + pyruvate + H2O ⇌ 5'-O-phosphonatoadenosine + phosphoenolpyruvic acid + phosphate + 3 protium(1+)  (intracellular)
   Genes: spq:SPAB_01985 or spq:SPAB_01278 or spq:SPAB_01951
   Evidence: PMID 9847135

16. acetyl-CoA:phosphate acetyltransferase (R00230), EC 2.3.1.8
   3'-phosphonatoadenosine 5'-(3-{(3R)-4-[(3-{[2-(acetylsulfanyl)ethyl]amino}-3-oxopropyl)amino]-3-hydroxy-2,2-dimethyl-4-oxobutyl} diphosphate) + phosphate ⇌ 3'-phosphonatoadenosine 5'-{3-[(3R)-3-hydroxy-2,2-dimethyl-4-oxo-4-({3-oxo-3-[(2-sulfanylethyl)amino]propyl}amino)butyl] diphosphate} + (acetyloxy)phosphonic acid  (intracellular)
   Genes: spq:SPAB_00636 or spq:SPAB_00486
   Evidence: PMID 9847135

17. ATP:acetate phosphotransferase (R00315), EC 2.7.2.1
   ATP(3-) + acetate ⇌ adenosine 5'-(trihydrogen diphosphate) + (acetyloxy)phosphonic acid  (intracellular)
   Genes: spq:SPAB_00637 or spq:SPAB_01047
   Evidence: PMID 9847135

18. L-Serine:glyoxylate aminotransferase (R00588), EC 2.6.1.45
   L-serine + glyoxylate ⇌ 3-hydroxy-2-oxopropanoate + aminoacetic acid  (intracellular)
   Genes: spq:SPAB_00375
   Evidence: PMID 9847135

19. 5,10-Methylenetetrahydrofolate:glycine hydroxymethyltransferase (R00945), EC 2.1.2.1
   N-{4-[(6aR)-3-amino-1-oxo-1,2,5,6,6a,7-hexahydroimidazo[1,5-f]pteridin-8(9H)-yl]benzoyl}-L-glutamate + aminoacetic acid + H2O ⇌ N-[4-({[(6S)-2-amino-4-oxo-3,4,5,6,7,8-hexahydropteridin-6-yl]methyl}amino)benzoyl]-L-glutamate + L-serine  (intracellular)
   Genes: spq:SPAB_00375
   Evidence: PMID 9847135

20. O-phospho-L-serine phosphohydrolase (R00582), EC 3.1.3.3
   (2S)-2-azaniumyl-3-(phosphonatooxy)propanoate + H2O ⇌ L-serine + phosphate  (intracellular)
   Genes: spq:SPAB_05756
   Evidence: PMID 9847135

21. 5,10-methylenetetrahydromethanopterin:glycine hydroxymethyltransferase (R09099), EC 2.1.2.1
   L-serine + 1-(4-{(1R)-1-[(6S,7S)-2-amino-7-methyl-4-oxo-3,4,5,6,7,8-hexahydropteridin-6-yl]ethylamino}phenyl)-1-deoxy-5-O-[5-O-({[(1S)-1,3-dicarboxylatopropyl]oxy}phosphinato)-alpha-D-ribofuranosyl]-D-ribitol ⇌ 1-{4-[(6S,6aR,7R)-3-amino-6,7-dimethyl-1-oxo-1,2,5,6,6a,7-hexahydroimidazo[1,5-f]pteridin-8(9H)-yl]phenyl}-1-deoxy-5-O-[5-O-({[(1S)-1,3-dicarboxylatopropyl]oxy}phosphinato)-alpha-D-ribofuranosyl]-D-ribitol + aminoacetic acid + H2O  (intracellular)
   Genes: spq:SPAB_00375
   Evidence: PMID 9847135

22. 3-Phosphoserine:2-oxoglutarate aminotransferase (R04173), EC 2.6.1.52
   (2S)-2-azaniumyl-3-(phosphonatooxy)propanoate + 2-oxopentanedioic acid ⇌ 2-oxo-3-(phosphonooxy)propanoic acid + L-glutamate  (intracellular)
   Genes: spq:SPAB_02539
   Evidence: PMID 9847135

23. 2-Phospho-D-glycerate 2,3-phosphomutase (R01518), EC 5.4.2.1
   (2R)-3-hydroxy-2-(phosphonatooxy)propanoate ⇌ (2R)-2-hydroxy-3-(phosphonatooxy)propanoate  (intracellular)
   Genes: spq:SPAB_02750 or spq:SPAB_04601 or spq:SPAB_05763
   Evidence: PMID 9847135

24. D-Fructose-1,6-bisphosphate 1-phosphohydrolase (R00762), EC 3.1.3.11
   D-fructose 1,6-bis(dihydrogen phosphate) + H2O ⇌ D-fructose 6-phosphate + phosphate  (intracellular)
   Genes: spq:SPAB_05556 or spq:SPAB_05060 or GCXI-5227 or GCXI-5722
   Evidence: PMID 9847135

25. D-fructose-1,6-bisphosphate D-glyceraldehyde-3-phosphate-lyase (glycerone-phosphate-forming) (R01068), EC 4.1.2.13
   D-fructose 1,6-bis(dihydrogen phosphate) ⇌ 3-hydroxy-2-oxopropyl phosphate + D-glyceraldehyde 3-phosphate  (intracellular)
   Genes: spq:SPAB_03826 or spq:SPAB_00882
   Evidence: PMID 9847135

Genes: spq:SPAB_03665, spq:SPAB_02750, spq:SPAB_04601, spq:SPAB_05763, spq:SPAB_05270, spq:SPAB_04185, spq:SPAB_03816, spq:SPAB_02539, spq:SPAB_05756, spq:SPAB_00375, spq:SPAB_02402, spq:SPAB_00636, spq:SPAB_00486, spq:SPAB_00637, spq:SPAB_01047, spq:SPAB_05104, spq:SPAB_01985, spq:SPAB_01278, spq:SPAB_01951, spq:SPAB_01729, spq:SPAB_01730, spq:SPAB_04997, spq:SPAB_04998, spq:SPAB_00818, spq:SPAB_01652, spq:SPAB_05556, spq:SPAB_05060, GCXI-5227, GCXI-5722, spq:SPAB_03826, spq:SPAB_00882, spq:SPAB_02022, spq:SPAB_05088, spq:SPAB_00189, spq:SPAB_00190, spq:SPAB_00192, spq:SPAB_02545, spq:SPAB_02655, spq:SPAB_04044, spq:SPAB_05097, spq:SPAB_01620